AGORA2 Bacteroides fragilis 3 1 12: Cell wall biosynthesis
Organism: Bacteroides fragilis 3 1 12
40 reactions and 25 genes.

- 45 D-alanine + 45 ATP + Prenol-45n teichoic acid -> 45 AMP + 45 Water + 45 Diphosphate + Prenol-45n teichoic acid-alanine substituted in the cytosol. D-alanine-polyphosphoribitol ligase, encoded by 457424.5.peg.3323.
- Acetyl-CoA + D-Glucosamine 1-phosphate -> N-Acetyl-D-glucosamine 1-phosphate + Coenzyme A + proton in the cytosol. glucosamine-1-phosphate N-acetyltransferase (EC 2.3.1.157), encoded by 457424.5.1641_5_4.peg.
- ATP + Ammonium + Undecaprenyl-diphospho-N-acetylmuramoyl-(N-acetylglucosamine)-L-alanyl-D-glutamyl-L-lysyl-D-alanyl-D-alanine -> ADP + proton + hydrogenphosphate + Undecaprenyl-diphospho-N-acetylmuramoyl-(N-acetylglucosamine)-L-alanyl-D-glutaminyl-L-lysyl-D-alanyl-D-alanine in the cytosol. glutamine synthetase (uaaAgld) (EC 6.3.1.2), encoded by 457424.5.peg.1263.
- D-Glucosamine 1-phosphate <-> D-Glucosamine 6-phosphate in the cytosol. phosphoglucosamine mutase (EC 5.4.2.10), encoded by 457424.5.3654_3.peg.
- Prenol-45n teichoic acid + 45 UDPglucose <-> 45 proton + Prenol-45n teichoic acid-glucose substituted + 45 UDP in the cytosol. Polyglycerol-phosphate alpha-glucosyltransferase, encoded by 457424.5.peg.216.
- dTDP-4-dehydro-6-deoxy-alpha-D-glucose(2-) -> dTDP-4-dehydro-6-deoxy-L-mannose(2-) in the cytosol. DTDP-4-Dehydrorhamnose 3, 5-Epimerase (EC 5.1.3.13), encoded by 457424.5.peg.1347 or 457424.5.peg.3864.
- Myristoyllipoteichoic acid (n=24), linked, unsubstituted + 24 UDPglucose <-> 24 proton + Myristoyllipoteichoic acid (n=24), linked, glucose substituted + 24 UDP in the cytosol. Myristoyl-lipoteichoic acid synthesis n=24 linked glucose substituted, encoded by 457424.5.peg.216.
- Palmitoyllipoteichoic acid (n=24), linked, unsubstituted + 24 UDPglucose <-> 24 proton + Palmitoyllipoteichoic acid (n=24), linked, glucose substituted + 24 UDP in the cytosol. Palmitoyl-lipoteichoic acid synthesis n=24 linked glucose substituted, encoded by 457424.5.peg.216.
- Stearoyllipoteichoic acid (n=24), linked, unsubstituted + 24 UDPglucose <-> 24 proton + Stearoyllipoteichoic acid (n=24), linked, glucose substituted + 24 UDP in the cytosol. Stearoyl-lipoteichoic acsd synthesis n=24 linked glucose substituted, encoded by 457424.5.peg.216.
- Anteisopentadecanoyllipoteichoic acid (n=24), linked, unsubstituted + 24 UDPglucose <-> Anteisopentadecanoyllipoteichoic acid (n=24), linked, glucose substituted + 24 proton + 24 UDP in the cytosol. Anteisopentadecanoyl-lipoteichoic acid synthesis n=24 linked glucose substituted, encoded by 457424.5.peg.216.
- Anteisoheptadecanoyllipoteichoic acid (n=24), linked, unsubstituted + 24 UDPglucose <-> Anteisoheptadecanoyllipoteichoic acid (n=24), linked, glucose substituted + 24 proton + 24 UDP in the cytosol. Anteisoheptadecanoyl-lipoteichoic acid synthesis n=24 linked glucose substituted, encoded by 457424.5.peg.216.
- Isotetradecanoyllipoteichoic acid (n=24), linked, unsubstituted + 24 UDPglucose <-> 24 proton + Isotetradecanoyllipoteichoic acid (n=24), linked, glucose substituted + 24 UDP in the cytosol. Isotetradecanoyl-lipoteichoic acid synthesis n=24 linked glucose substituted, encoded by 457424.5.peg.216.
- Isopentadecanoyllipoteichoic acid (n=24), linked, unsubstituted + 24 UDPglucose <-> 24 proton + Isopentadecanoyllipoteichoic acid (n=24), linked, glucose substituted + 24 UDP in the cytosol. Isopentadecanoyl-lipoteichoic acid synthesis n=24 linked glucose substituted, encoded by 457424.5.peg.216.
- Isohexadecanoyllipoteichoic acid (n=24), linked, unsubstituted + 24 UDPglucose <-> 24 proton + Isohexadecanoyllipoteichoic acid (n=24), linked, glucose substituted + 24 UDP in the cytosol. Isohexadecanoyl-lipoteichoic acid synthesis n=24 linked glucose substituted, encoded by 457424.5.peg.216.
- Isoheptadecanoyllipoteichoic acid (n=24), linked, unsubstituted + 24 UDPglucose <-> 24 proton + Isoheptadecanoyllipoteichoic acid (n=24), linked, glucose substituted + 24 UDP in the cytosol. Isoheptadecanoyl-lipoteichoic acid synthesis n=24 linked glucose substituted, encoded by 457424.5.peg.216.
- Myristoyllipoteichoic acid (n=24), linked, unsubstituted + 24 UDP-N-acetyl-alpha-D-glucosamine(2-) <-> 24 proton + Myristoyllipoteichoic acid (n=24), linked, N-acetyl-D-glucosamine + 24 UDP in the cytosol. myristoyl-lipoteichoic acid synthesis (n=24), linked, N-acetylglucosamine substituted (EC 2.7.8.-), encoded by 457424.5.peg.1526 or 457424.5.peg.1995 or 457424.5.peg.220 or 457424.5.peg.3667 or 457424.5.peg.3878 or 457424.5.peg.481 or 457424.5.peg.498.
- Palmitoyllipoteichoic acid (n=24), linked, unsubstituted + 24 UDP-N-acetyl-alpha-D-glucosamine(2-) <-> 24 proton + Palmitoyllipoteichoic acid (n=24), linked, N-acetyl-D-glucosamine + 24 UDP in the cytosol. palmitoyl-lipoteichoic acid synthesis (n=24), linked, N-acetylglucosamine substituted (EC 2.7.8.-), encoded by 457424.5.peg.1526 or 457424.5.peg.1995 or 457424.5.peg.220 or 457424.5.peg.3667 or 457424.5.peg.3878 or 457424.5.peg.481 or 457424.5.peg.498.
- Stearoyllipoteichoic acid (n=24), linked, unsubstituted + 24 UDP-N-acetyl-alpha-D-glucosamine(2-) <-> 24 proton + Stearoyllipoteichoic acid (n=24), linked, N-acetyl-D-glucosamine + 24 UDP in the cytosol. stearoyl-lipoteichoic acid synthesis (n=24), linked, N-acetylglucosamine substituted (EC 2.7.8.-), encoded by 457424.5.peg.1526 or 457424.5.peg.1995 or 457424.5.peg.220 or 457424.5.peg.3667 or 457424.5.peg.3878 or 457424.5.peg.481 or 457424.5.peg.498.
- Anteisopentadecanoyllipoteichoic acid (n=24), linked, unsubstituted + 24 UDP-N-acetyl-alpha-D-glucosamine(2-) <-> Anteisopentadecanoyllipoteichoic acid (n=24), linked, N-acetyl-D-glucosamine + 24 proton + 24 UDP in the cytosol. anteisopentadecanoyl-lipoteichoic acid synthesis (n=24), linked, N-acetylglucosamine substituted (EC 2.7.8.-), encoded by 457424.5.peg.1526 or 457424.5.peg.1995 or 457424.5.peg.220 or 457424.5.peg.3667 or 457424.5.peg.3878 or 457424.5.peg.481 or 457424.5.peg.498.
- Anteisoheptadecanoyllipoteichoic acid (n=24), linked, unsubstituted + 24 UDP-N-acetyl-alpha-D-glucosamine(2-) <-> Anteisoheptadecanoyllipoteichoic acid (n=24), linked, N-acetyl-D-glucosamine + 24 proton + 24 UDP in the cytosol. anteisoheptadecanoyl-lipoteichoic acid synthesis (n=24), linked, N-acetylglucosamine substituted (EC 2.7.8.-), encoded by 457424.5.peg.1526 or 457424.5.peg.1995 or 457424.5.peg.220 or 457424.5.peg.3667 or 457424.5.peg.3878 or 457424.5.peg.481 or 457424.5.peg.498.
- Isotetradecanoyllipoteichoic acid (n=24), linked, unsubstituted + 24 UDP-N-acetyl-alpha-D-glucosamine(2-) <-> 24 proton + Isotetradecanoyllipoteichoic acid (n=24), linked, N-acetyl-D-glucosamine + 24 UDP in the cytosol. isotetradecanoyl-lipoteichoic acid synthesis (n=24), linked, N-acetylglucosamine substituted (EC 2.7.8.-), encoded by 457424.5.peg.1526 or 457424.5.peg.1995 or 457424.5.peg.220 or 457424.5.peg.3667 or 457424.5.peg.3878 or 457424.5.peg.481 or 457424.5.peg.498.
- Isopentadecanoyllipoteichoic acid (n=24), linked, unsubstituted + 24 UDP-N-acetyl-alpha-D-glucosamine(2-) <-> 24 proton + Isopentadecanoyllipoteichoic acid (n=24), linked, N-acetyl-D-glucosamine + 24 UDP in the cytosol. isopentadecanoyl-lipoteichoic acid synthesis (n=24), linked, N-acetylglucosamine substituted (EC 2.7.8.-), encoded by 457424.5.peg.1526 or 457424.5.peg.1995 or 457424.5.peg.220 or 457424.5.peg.3667 or 457424.5.peg.3878 or 457424.5.peg.481 or 457424.5.peg.498.
- Isohexadecanoyllipoteichoic acid (n=24), linked, unsubstituted + 24 UDP-N-acetyl-alpha-D-glucosamine(2-) <-> 24 proton + Isohexadecanoyllipoteichoic acid (n=24), linked, N-acetyl-D-glucosamine + 24 UDP in the cytosol. isohexadecanoyl-lipoteichoic acid synthesis (n=24), linked, N-acetylglucosamine substituted (EC 2.7.8.-), encoded by 457424.5.peg.1526 or 457424.5.peg.1995 or 457424.5.peg.220 or 457424.5.peg.3667 or 457424.5.peg.3878 or 457424.5.peg.481 or 457424.5.peg.498.
- Isoheptadecanoyllipoteichoic acid (n=24), linked, unsubstituted + 24 UDP-N-acetyl-alpha-D-glucosamine(2-) <-> 24 proton + Isoheptadecanoyllipoteichoic acid (n=24), linked, N-acetyl-D-glucosamine + 24 UDP in the cytosol. isoheptadecanoyl-lipoteichoic acid synthesis (n=24), linked, N-acetylglucosamine substituted (EC 2.7.8.-), encoded by 457424.5.peg.1526 or 457424.5.peg.1995 or 457424.5.peg.220 or 457424.5.peg.3667 or 457424.5.peg.3878 or 457424.5.peg.481 or 457424.5.peg.498.
- proton + Nicotinamide adenine dinucleotide phosphate - reduced + UDP-N-acetyl-3-O-(1-carboxyvinyl)-D-glucosamine -> Nicotinamide adenine dinucleotide phosphate + UDP-N-acetylmuramate in the cytosol. UDP-N-acetylenolpyruvoylglucosamine reductase (EC 1.1.1.158), encoded by 457424.5.peg.3002.
- L-alanine + ATP + UDP-N-acetylmuramate -> ADP + proton + hydrogenphosphate + UDP-N-acetylmuramoyl-L-alanine in the cytosol. UDP-N-acetylmuramoyl-L-alanine synthetase (EC 6.3.2.8), encoded by 457424.5.peg.2644.
- ATP + D-Glutamate + UDP-N-acetylmuramoyl-L-alanine -> ADP + proton + hydrogenphosphate + UDP-N-acetylmuramoyl-L-alanyl-D-glutamate in the cytosol. UDP-N-acetylmuramoyl-L-alanyl-D-glutamate synthetase (EC 6.3.2.9), encoded by 457424.5.peg.2641.
- meso-2,6-Diaminoheptanedioate + ATP + UDP-N-acetylmuramoyl-L-alanyl-D-glutamate -> ADP + proton + hydrogenphosphate + UDP-N-acetylmuramoyl-L-alanyl-D-gamma-glutamyl-meso-2,6-diaminopimelate in the cytosol. UDP-N-acetylmuramoyl-L-alanyl-D-glutamyl-meso-2,6-diaminopimelate synthetase (EC 6.3.2.13), encoded by 457424.5.peg.2639.
- D-Alanyl-D-alanine + ATP + UDP-N-acetylmuramoyl-L-alanyl-D-gamma-glutamyl-meso-2,6-diaminopimelate -> ADP + proton + hydrogenphosphate + UDP-N-acetylmuramoyl-L-alanyl-D-glutamyl-meso-2,6-diaminopimeloyl-D-alanyl-D-alanine in the cytosol. UDP-N-acetylmuramoyl-L-alanyl-D-glutamyl-meso-2,6-diaminopimeloyl-D-alanyl-D-alanine synthetase (EC 6.3.2.15), encoded by 457424.5.peg.1796 and 457424.5.peg.2522.
- Undecaprenyl phosphate + UDP-N-acetylmuramoyl-L-alanyl-D-glutamyl-meso-2,6-diaminopimeloyl-D-alanyl-D-alanine -> Undecaprenyl-diphospho-N-acetylmuramoyl-L-alanyl-D-glutamyl-meso-2,6-diaminopimeloyl-D-alanyl-D-alanine + UMP in the cytosol. phospho-N-acetylmuramoyl-pentapeptide-transferase (meso-2,6-diaminopimelate) (EC 2.7.8.13), encoded by 457424.5.peg.2640.
- UDP-N-acetyl-alpha-D-glucosamine(2-) + Undecaprenyl-diphospho-N-acetylmuramoyl-L-alanyl-D-glutamyl-meso-2,6-diaminopimeloyl-D-alanyl-D-alanine -> proton + Undecaprenyl-diphospho-N-acetylmuramoyl-(N-acetylglucosamine)-L-ala-D-glu-meso-2,6-diaminopimeloyl-D-ala-D-ala + UDP in the cytosol. UDP-N-acetylglucosamine-N-acetylmuramyl-(pentapeptide)pyrophosphoryl-undecaprenol N-acetylglucosamine transferase (EC 2.4.1.227), encoded by 457424.5.peg.2643.
- ATP + Ammonium + Undecaprenyl-diphospho-N-acetylmuramoyl-(N-acetylglucosamine)-L-ala-D-glu-meso-2,6-diaminopimeloyl-D-ala-D-ala -> ADP + proton + hydrogenphosphate + Undecaprenyl-diphospho-N-acetylmuramoyl-(N-acetylglucosamine)-L-alanyl-D-glutaminyl-meso-2,6-diaminopimeloyl-D-alanyl-D-alanine in the cytosol. glutamine synthetase (uaagmda) (EC 6.3.1.2), encoded by 457424.5.peg.1263.
- Peptidoglycan polymer (n-1 subunits) + proton + Undecaprenyl-diphospho-N-acetylmuramoyl-(N-acetylglucosamine)-L-ala-D-glu-meso-2,6-diaminopimeloyl-D-ala-D-ala -> Peptidoglycan polymer (n subunits) + Carbon dioxide + Undecaprenyl diphosphate in the cytosol. Peptidoglycan subunit synthesis, encoded by 457424.5.peg.2196.
- Water + Undecaprenyl diphosphate -> proton + hydrogenphosphate + Undecaprenyl phosphate in the cytosol. undecaprenyl-diphosphatase (EC 3.6.1.27), encoded by 457424.5.peg.2869.
- UDP-N-acetyl-alpha-D-glucosamine(2-) + Undecaprenyl phosphate -> UMP + Undecaprenyl diphospho N-acetyl-glucosamine in the cytosol. UDP-N-acetylglucosamine:undecaprenylphosphate N-acetylglucosamine -1-phosphate transferase (EC 2.7.8.33), encoded by 457424.5.peg.1526 or 457424.5.peg.1995 or 457424.5.peg.220 or 457424.5.peg.3667 or 457424.5.peg.3878 or 457424.5.peg.481 or 457424.5.peg.498.
- UDP-N-acetylmuramoyl-L-alanyl-gamma-D-glutamyl-L-lysyl-D-alanyl-D-alanine + Undecaprenyl phosphate -> Undecaprenyl-diphospho-N-acetylmuramoyl-L-alanyl-gamma-D-glutamyl-L-lysyl-D-alanyl-D-alanine + UMP in the cytosol. phospho-N-acetylmuramoyl-pentapeptide-transferase (gamma-glutamate) (EC 2.7.8.13), encoded by 457424.5.peg.2640.
- Undecaprenyl-diphospho-N-acetylmuramoyl-L-alanyl-gamma-D-glutamyl-L-lysyl-D-alanyl-D-alanine + UDP-N-acetyl-alpha-D-glucosamine(2-) -> proton + Undecaprenyl-diphospho-N-acetylmuramoyl-(N-acetylglucosamine)-L-alanyl-gamma-D-glutamyl-L-lysyl-D-alanyl-D-alanine + UDP in the cytosol. UDP-N-acetylglucosamine-N-acetylmuramyl-(pentapeptide)pyrophosphoryl-undecaprenol N-acetylglucosamine transferase (EC 2.4.1.227), encoded by 457424.5.peg.2643.
- ATP + Ammonium + Undecaprenyl-diphospho-N-acetylmuramoyl-(N-acetylglucosamine)-L-alanyl-gamma-D-glutamyl-L-lysyl-D-alanyl-D-alanine -> ADP + proton + hydrogenphosphate + Undecaprenyl-diphospho-N-acetylmuramoyl-(N-acetylglucosamine)-L-alanyl-D-isoglutaminyl-L-lysyl-D-alanyl-D-alanine in the cytosol. glutamine synthetase (uaaGgla) (EC 6.3.1.2), encoded by 457424.5.peg.1263.
- Farnesyl diphosphate + 8 Isopentenyl diphosphate -> 8 Diphosphate + Undecaprenyl diphosphate in the cytosol. Undecaprenyl diphosphate synthase (EC 2.5.1.31), no gene assigned.
- 2-Octaprenyl-6-methoxy-1,4-benzoquinone + S-Adenosyl-L-methionine -> 2-Octaprenyl-3-methyl-6-methoxy-1,4-benzoquinone + S-Adenosyl-L-homocysteine + proton in the cytosol. URFGTT (EC 2.1.1.-), encoded by 457424.5.1816_13.peg.